# Biosynthesis of nucleotide sugars - Caulobacter vibrioides NA1000
KEGG pathway ccs01250
Organism: Caulobacter vibrioides NA1000 (Prokaryotes > Bacteria > Alphaproteobacteria > Caulobacter)
The steps and any description are KEGG's general ones. This genome's genes are matched to them by orthology.
Class: Pathway map

## UDP-MurNAc biosynthesis, Fru-6P => UDP-MurNAc (module M00995, complete in this genome)
Step 1: D-Fructose 6-phosphate => D-Glucosamine 6-phosphate. L-Glutamine + D-Fructose 6-phosphate <=> L-Glutamate + D-Glucosamine 6-phosphate (R00768, EC 2.6.1.16). Catalysed by glutamine---fructose-6-phosphate transaminase (isomerizing): CCNA_00117, CCNA_00453, CCNA_00569.
Step 2: D-Glucosamine 6-phosphate => alpha-D-Glucosamine 1-phosphate. alpha-D-Glucosamine 1-phosphate <=> D-Glucosamine 6-phosphate (R02060, EC 5.4.2.10). Catalysed by phosphoglucosamine mutase: CCNA_00116.
Step 3: alpha-D-Glucosamine 1-phosphate => N-Acetyl-alpha-D-glucosamine 1-phosphate. Acetyl-CoA + alpha-D-Glucosamine 1-phosphate <=> CoA + N-Acetyl-alpha-D-glucosamine 1-phosphate (R05332, EC 2.3.1.157). Catalysed by bifunctional UDP-N-acetylglucosamine pyrophosphorylase / glucosamine-1-phosphate N-acetyltransferase: CCNA_02389.
Step 4: N-Acetyl-alpha-D-glucosamine 1-phosphate => UDP-N-acetyl-alpha-D-glucosamine. UTP + N-Acetyl-alpha-D-glucosamine 1-phosphate <=> Diphosphate + UDP-N-acetyl-alpha-D-glucosamine (R00416, EC 2.7.7.23). Catalysed by bifunctional UDP-N-acetylglucosamine pyrophosphorylase / glucosamine-1-phosphate N-acetyltransferase: CCNA_02389.
Step 5: UDP-N-acetyl-alpha-D-glucosamine => UDP-N-acetyl-3-(1-carboxyvinyl)-D-glucosamine. Phosphoenolpyruvate + UDP-N-acetyl-alpha-D-glucosamine <=> UDP-N-acetyl-3-(1-carboxyvinyl)-D-glucosamine + Orthophosphate (R00660, EC 2.5.1.7). Catalysed by UDP-N-acetylglucosamine 1-carboxyvinyltransferase: CCNA_02435.
Step 6: UDP-N-acetyl-3-(1-carboxyvinyl)-D-glucosamine => UDP-N-acetylmuramate. UDP-N-acetylmuramate + NAD+ <=> UDP-N-acetyl-3-(1-carboxyvinyl)-D-glucosamine + NADH + H+ (R03191, EC 1.3.1.98). Catalysed by UDP-N-acetylmuramate dehydrogenase: CCNA_02628. Alternatively: UDP-N-acetylmuramate + NADP+ <=> UDP-N-acetyl-3-(1-carboxyvinyl)-D-glucosamine + NADPH + H+ (R03192, EC 1.3.1.98). Catalysed by UDP-N-acetylmuramate dehydrogenase: CCNA_02628.

## GDP-D-Rha4N biosynthesis, Fru-6P => GDP-D-Rha4N (module M01006, complete in this genome)
Step 1: D-Fructose 6-phosphate <=> D-Mannose 6-phosphate. D-Mannose 6-phosphate <=> D-Fructose 6-phosphate (R00772, EC 5.3.1.8). Catalysed by mannose-6-phosphate isomerase: CCNA_03732.
Step 2: D-Mannose 6-phosphate <=> D-Mannose 1-phosphate (R01818, EC 5.4.2.8). Catalysed by phosphomannomutase / phosphoglucomutase: CCNA_02347.
Step 3: D-Mannose 1-phosphate => GDP-mannose. GTP + D-Mannose 1-phosphate <=> Diphosphate + GDP-mannose (R00885, EC 2.7.7.13). Catalysed by mannose-1-phosphate guanylyltransferase: CCNA_03733.
Step 4: GDP-mannose => GDP-4-dehydro-6-deoxy-D-mannose. GDP-mannose <=> GDP-4-dehydro-6-deoxy-D-mannose + H2O (R00888, EC 4.2.1.47). Catalysed by GDPmannose 4,6-dehydratase: CCNA_00472, CCNA_01062.
Step 5: GDP-4-dehydro-6-deoxy-D-mannose => GDP-4-amino-4,6-dideoxy-alpha-D-mannose. GDP-4-amino-4,6-dideoxy-alpha-D-mannose + 2-Oxoglutarate <=> GDP-4-dehydro-6-deoxy-D-mannose + L-Glutamate (R10460, EC 2.6.1.102). Catalysed by perosamine synthetase: CCNA_01064.

## dTDP-L-Rha biosynthesis, Glc-1P => dTDP-L-Rha (module M00793, complete in this genome)
Step 1: D-Glucose 1-phosphate => dTDP-glucose. dTTP + D-Glucose 1-phosphate <=> Diphosphate + dTDP-glucose (R02328, EC 2.7.7.24). Catalysed by glucose-1-phosphate thymidylyltransferase: CCNA_01199.
Step 2: dTDP-glucose => dTDP-4-oxo-6-deoxy-D-glucose. dTDP-glucose <=> dTDP-4-oxo-6-deoxy-D-glucose + H2O (R06513, EC 4.2.1.46). Catalysed by dTDP-glucose 4,6-dehydratase: CCNA_03744.
Step 3: dTDP-4-oxo-6-deoxy-D-glucose <=> dTDP-4-dehydro-beta-L-rhamnose (R06514, EC 5.1.3.13). Catalysed by dTDP-4-dehydrorhamnose 3,5-epimerase: CCNA_03748.
Step 4: dTDP-4-dehydro-beta-L-rhamnose => dTDP-L-rhamnose. dTDP-L-rhamnose + NADP+ <=> dTDP-4-dehydro-beta-L-rhamnose + NADPH + H+ (R02777, EC 1.1.1.133). Catalysed by dTDP-4-dehydrorhamnose reductase: CCNA_01198, CCNA_03730.

## UDP-Glc biosynthesis, Glc => UDP-Glc (module M00549, complete in this genome)
Step 1: alpha-D-Glucose => alpha-D-Glucose 6-phosphate. ATP + alpha-D-Glucose <=> ADP + alpha-D-Glucose 6-phosphate (R01786, EC 2.7.1.2). Catalysed by glucokinase: glk (CCNA_02133), CCNA_03269.
Step 2: alpha-D-Glucose 6-phosphate => D-Glucose 1-phosphate. D-Glucose 1-phosphate <=> alpha-D-Glucose 6-phosphate (R00959, EC 5.4.2.2). Catalysed by phosphoglucomutase: CCNA_00083; phosphomannomutase / phosphoglucomutase: CCNA_02347.
Step 3: D-Glucose 1-phosphate => UDP-glucose. UTP + D-Glucose 1-phosphate <=> Diphosphate + UDP-glucose (R00289, EC 2.7.7.9). Catalysed by UTP--glucose-1-phosphate uridylyltransferase: CCNA_03752.

## UDP-GlcA/GalA biosynthesis, UDP-Glc => UDP-GlcA => UDP-GalA (module M00999, complete in this genome)
Step 1: UDP-glucose => UDP-glucuronate. UDP-glucose + H2O + 2 NAD+ <=> UDP-glucuronate + 2 NADH + 2 H+ (R00286, EC 1.1.1.22). Catalysed by UDPglucose 6-dehydrogenase: CCNA_02464, CCNA_02465.
Step 2: UDP-glucuronate <=> UDP-D-galacturonate (R01385, EC 5.1.3.6). Catalysed by UDP-glucuronate 4-epimerase: CCNA_02463.

## UDP-Galf biosynthesis, UDP-Glc => UDP-Galf (module M01004, complete in this genome)
Step 1: UDP-glucose <=> UDP-alpha-D-galactose (R00291, EC 5.1.3.2). Catalysed by UDP-glucose 4-epimerase: CCNA_00090, CCNA_02466.
Step 2: UDP-alpha-D-galactose <=> UDP-alpha-D-galactofuranose (R00505, EC 5.4.99.9). Catalysed by UDP-galactopyranose mutase: CCNA_00465.

## ADP-LDmanHep biosynthesis, sedoheptulose-7P => ADP-LDmanHep (module M00064, partly present)
Step 1: Sedoheptulose 7-phosphate => D-glycero-beta-D-manno-Heptose 7-phosphate. Reaction R05645. No gene is listed for this step.
Step 2: D-glycero-beta-D-manno-Heptose 7-phosphate => D-glycero-beta-D-manno-Heptose 1,7-bisphosphate. ATP + D-glycero-beta-D-manno-Heptose 7-phosphate <=> ADP + D-glycero-beta-D-manno-Heptose 1,7-bisphosphate (R05646, EC 2.7.1.167). Catalysed by D-beta-D-heptose 7-phosphate kinase / D-beta-D-heptose 1-phosphate adenosyltransferase: rfaE (CCNA_03755).
Step 3: D-glycero-beta-D-manno-Heptose 1,7-bisphosphate => D-glycero-beta-D-manno-Heptose 1-phosphate. D-glycero-beta-D-manno-Heptose 1,7-bisphosphate + H2O <=> D-glycero-beta-D-manno-Heptose 1-phosphate + Orthophosphate (R05647, EC 3.1.3.82). Catalysed by D-glycero-D-manno-heptose 1,7-bisphosphate phosphatase: CCNA_03731.
Step 4: D-glycero-beta-D-manno-Heptose 1-phosphate => ADP-D-glycero-beta-D-manno-heptose. ATP + D-glycero-beta-D-manno-Heptose 1-phosphate <=> Diphosphate + ADP-D-glycero-beta-D-manno-heptose (R05644, EC 2.7.7.70). Catalysed by D-beta-D-heptose 7-phosphate kinase / D-beta-D-heptose 1-phosphate adenosyltransferase: rfaE.
Step 5: ADP-D-glycero-beta-D-manno-heptose <=> ADP-L-glycero-beta-D-manno-heptose (R05176, EC 5.1.3.20). Catalysed by ADP-L-glycero-D-manno-heptose 6-epimerase: CCNA_01497.

## CMP-KDO biosynthesis, ribulose-5P => CMP-KDO (module M00063, partly present)
Step 1: D-Ribulose 5-phosphate => D-Arabinose 5-phosphate. D-Arabinose 5-phosphate <=> D-Ribulose 5-phosphate (R01530, EC 5.3.1.13). Catalysed by arabinose-5-phosphate isomerase: CCNA_02346.
Step 2: D-Arabinose 5-phosphate => 3-Deoxy-D-manno-octulosonate 8-phosphate. 3-Deoxy-D-manno-octulosonate 8-phosphate + Orthophosphate <=> Phosphoenolpyruvate + D-Arabinose 5-phosphate + H2O (R03254, EC 2.5.1.55). Catalysed by 2-dehydro-3-deoxyphosphooctonate aldolase (KDO 8-P synthase): CCNA_01496.
Step 3: 3-Deoxy-D-manno-octulosonate 8-phosphate => 3-Deoxy-D-manno-octulosonate. Reaction R03350. No gene is listed for this step.
Step 4: 3-Deoxy-D-manno-octulosonate => CMP-3-deoxy-D-manno-octulosonate. CTP + 3-Deoxy-D-manno-octulosonate <=> Diphosphate + CMP-3-deoxy-D-manno-octulosonate (R03351, EC 2.7.7.38). Catalysed by 3-deoxy-manno-octulosonate cytidylyltransferase (CMP-KDO synthetase): CCNA_03029.

## UDP-MurNAc biosynthesis, anhMurNAc => UDP-MurNAc (module M00996, partly present)
Step 1: 1,6-Anhydro-N-acetyl-beta-muramate => N-Acetylmuramic acid 6-phosphate. ATP + 1,6-Anhydro-N-acetyl-beta-muramate + H2O <=> ADP + N-Acetylmuramic acid 6-phosphate (R12755, EC 2.7.1.170). Catalysed by anhydro-N-acetylmuramic acid kinase: CCNA_01945.
Step 2: N-Acetylmuramic acid 6-phosphate => N-Acetylmuramate. Reaction R11785. No gene is listed for this step.
Step 3: N-Acetylmuramate => N-Acetylmuramic acid alpha-1-phosphate. N-Acetylmuramate + ATP <=> N-Acetylmuramic acid alpha-1-phosphate + ADP (R11024, EC 2.7.1.221). Catalysed by N-acetylmuramate 1-kinase: CCNA_03649.
Step 4: N-Acetylmuramic acid alpha-1-phosphate => UDP-N-acetylmuramate. N-Acetylmuramic acid alpha-1-phosphate + UTP <=> UDP-N-acetylmuramate + Diphosphate (R11025, EC 2.7.7.99). Catalysed by N-acetyl-alpha-D-muramate 1-phosphate uridylyltransferase: CCNA_03650.

## Further reactions
- UDP-N-acetyl-alpha-D-glucosamine => UDP-2-acetamido-2,6-dideoxy-beta-L-arabino-hexos-4-ulose. UDP-N-acetyl-alpha-D-glucosamine <=> UDP-2-acetamido-2,6-dideoxy-beta-L-arabino-hexos-4-ulose + H2O (R09697, EC 4.2.1.115). Catalysed by UDP-N-acetylglucosamine 4,6-dehydratase: CCNA_00233.
- UDP-2-acetamido-2-deoxy-alpha-D-ribo-hex-3-uluronate => UDP-2-acetamido-3-amino-2,3-dideoxy-alpha-D-glucuronate. UDP-2-acetamido-2-deoxy-alpha-D-ribo-hex-3-uluronate + L-Glutamate <=> UDP-2-acetamido-3-amino-2,3-dideoxy-alpha-D-glucuronate + 2-Oxoglutarate (R10141, EC 2.6.1.98). Catalysed by UDP-2-acetamido-2-deoxy-ribo-hexuluronate aminotransferase: CCNA_03726.
- D-glycero-alpha-D-manno-Heptose 1,7-bisphosphate => D-glycero-alpha-D-manno-Heptose 1-phosphate. D-glycero-alpha-D-manno-Heptose 1,7-bisphosphate + H2O <=> D-glycero-alpha-D-manno-Heptose 1-phosphate + Orthophosphate (R09771, EC 3.1.3.83). Catalysed by D-glycero-D-manno-heptose 1,7-bisphosphate phosphatase: CCNA_03731.
- UDP-glucuronate => UDP-D-xylose. UDP-glucuronate <=> UDP-D-xylose + CO2 (R01384, EC 4.1.1.35). Catalysed by UDP-glucuronate decarboxylase: CCNA_01204.
- GDP-4-dehydro-6-deoxy-D-mannose => GDP-L-fucose. GDP-L-fucose + NADP+ <=> GDP-4-dehydro-6-deoxy-D-mannose + NADPH + H+ (R05692, EC 1.1.1.271). Catalysed by GDP-L-fucose synthase: CCNA_00471.
- alpha-D-Glucose 6-phosphate <=> D-Fructose 6-phosphate (R13199, EC 5.3.1.9). Catalysed by glucose-6-phosphate isomerase: CCNA_00222.
- UDP-L-arabinose <=> UDP-L-arabinofuranose (R09009, EC 5.4.99.9). Catalysed by UDP-galactopyranose mutase: CCNA_00465.
- N-Acetyl-D-glucosamine => N-Acetyl-alpha-D-glucosamine 1-phosphate. N-Acetyl-D-glucosamine + ATP <=> N-Acetyl-alpha-D-glucosamine 1-phosphate + ADP (R08968, EC 2.7.1.162, 2.7.1.-). Catalysed by N-acetylmuramate 1-kinase: CCNA_03649.
- D-Fructose => D-Fructose 6-phosphate. ATP + D-Fructose <=> ADP + D-Fructose 6-phosphate (R00760, EC 2.7.1.4). Catalysed by fructokinase: CCNA_01192, CCNA_02549.

## Modules complete in this genome
- UDP-Glc biosynthesis, Glc => UDP-Glc (M00549)
- dTDP-L-Rha biosynthesis, Glc-1P => dTDP-L-Rha (M00793)
- UDP-GlcNAc biosynthesis, prokaryotes, Fru-6P => UDP-GlcNAc (M00909)
- UDP-MurNAc biosynthesis, Fru-6P => UDP-MurNAc (M00995)
- GDP-L-Fuc biosynthesis, GDP-Man => GDP-L-Fuc (M01016)
- UDP-GlcA/GalA biosynthesis, UDP-Glc => UDP-GlcA => UDP-GalA (M00999)
- GDP-D-Rha4N biosynthesis, Fru-6P => GDP-D-Rha4N (M01006)
- UDP-Galf biosynthesis, UDP-Glc => UDP-Galf (M01004)
- GDP-Man biosynthesis, Fru-6P => GDP-Man (M01000)
